Fluorobenzoate degradation in Escherichia coli 99 0815
Subsystem of AGORA2 Escherichia coli 99 0815, a genome-scale metabolic model of Escherichia coli 99 0815, version 2.01. It holds 3 reactions and 1 gene.

1. 3-fluorocyclohexadiene-cis,cis-1,2-diol-1-carboxylate:NAD+oxidoreductase (decarboxylating) (3FCHDCOR)
   3-Fluorocyclohexadiene-cis,cis-1,2-diol-1-carboxylate + Nicotinamide adenine dinucleotide => 3-Fluorocatechol + Carbon dioxide + Nicotinamide adenine dinucleotide - reduced  (cytosol)
   Genes: WP_000347633.1

2. 4-fluorocyclohexadiene-cis,cis-1,2-diol-1-carboxylate:NAD+oxidoreductase (decarboxylating) (4FCHDCOR)
   4-Fluorocyclohexadiene-cis,cis-1,2-diol-1-carboxylate + Nicotinamide adenine dinucleotide <=> 4-Fluorocatechol + Carbon dioxide + Nicotinamide adenine dinucleotide - reduced  (cytosol)
   Genes: WP_000347633.1

3. 5-Fluorocyclohexadiene-cis,cis-1,2-diol-1-carboxylate:NAD+oxidoreductase (decarboxylating) (5FCHDCOR)
   5-Fluorocyclohexadiene-cis,cis-1,2-diol-1-carboxylate + Nicotinamide adenine dinucleotide <=> 4-Fluorocatechol + Carbon dioxide + Nicotinamide adenine dinucleotide - reduced  (cytosol)
   Genes: WP_000347633.1